Fatty acid biosynthesis in Streptococcus uberis
Subsystem of 1349.244 (emmamglass/Bacterial_Pathogens_GENRE_Database), a genome-scale metabolic model of Streptococcus uberis. It holds 39 reactions and 18 genes.
The model file names no subsystems; reactions are grouped by the subsystem or pathway that their identifiers have in BiGG, VMH, KEGG or MetaCyc, so a group may be only a fragment of its pathway.
Gene identifiers with a prefix, such as sub:SUB1493, appear to be sequence matches in KEGG and can belong to other species.

reaction | equation | compartment | EC | gene rule | PMID
Fatty-Acid Synthase | (R)-3-Hydroxyoctanoyl-[acyl-carrier protein] ⇌ (2E)-Octenoyl-[acp] + H2O | cytosol | 2.3.1.85, 2.3.1.86, 4.2.1.58 | sub:SUB1493 or ote:Oter_4016 | -
Trans Oct-2-Enoyl-[Acp] Reductase | NAD + Octanoyl-ACP ⇌ NADH + H+ + (2E)-Octenoyl-[acp] | cytosol | 1.3.1.9, 2.3.1.86 | sub:SUB1498 | -
Fatty-Acid Synthase | D-3-Hydroxyhexanoyl-[acp] ⇌ (2E)-Hexenoyl-[acp] + H2O | cytosol | 2.3.1.85, 2.3.1.86, 4.2.1.58 | sub:SUB1493 or ote:Oter_4016 | -
Trans Hex-2-Enoyl-[Acp]-Reductase | Hexanoyl-ACP + NAD ⇌ NADH + H+ + (2E)-Hexenoyl-[acp] | cytosol | 1.3.1.9, 2.3.1.86 | sub:SUB1498 | -
Fatty-Acid Synthase | (R)-3-Hydroxydecanoyl-[acyl-carrier protein] ⇌ (2E)-Decenoyl-[acp] + H2O + H+ | cytosol | 2.3.1.85, 2.3.1.86, 4.2.1.58 | sub:SUB1493 or ote:Oter_4016 | -
decenoyl-[acyl-carrier-protein] delta2-trans-delta3-cis-isomerase | (2E)-Decenoyl-[acp] ⇌ cis-3-Decenoyl-[acyl-carrier protein] | cytosol | 5.3.3.14 | sub:SUB1502 | -
2enoyl-acp reductase (c10:0) | NAD + Decanoyl-ACP ⇌ NADH + 2 H+ + (2E)-Decenoyl-[acp] | cytosol | 1.3.1.9, 2.3.1.86 | sub:SUB1498 | -
Crotonoyl-[Acyl-Carrier-Protein] Hydratase | (R)-3-Hydroxybutanoyl-[acyl-carrier protein] ⇌ But-2-enoyl-[acyl-carrier protein] + H2O | cytosol | 4.2.1.58 | sub:SUB1493 or ote:Oter_4016 | -
2enoyl-acp reductase (c4:0) | Butyryl-ACP + NAD ⇌ NADH + 2 H+ + But-2-enoyl-[acyl-carrier protein] | cytosol | 1.3.1.9, 2.3.1.86 | sub:SUB1498 | -
Fatty-Acid Synthase | D-3-Hydroxydodecanoyl-[acp] ⇌ (2E)-Dodecenoyl-[acp] + H2O | cytosol | 2.3.1.85, 2.3.1.86, 4.2.1.58 | sub:SUB1493 or ote:Oter_4016 | -
Trans Dodec-2-Enoyl-[Acp] Reductase | NAD + Dodecanoyl-ACP ⇌ NADH + 2 H+ + (2E)-Dodecenoyl-[acp] | cytosol | 1.3.1.9, 2.3.1.86 | sub:SUB1498 | -
Fatty-Acid Synthase | HMA ⇌ (2E)-Tetradecenoyl-[acp] + H2O | cytosol | 2.3.1.85, 2.3.1.86, 4.2.1.59 | sub:SUB1493 or ote:Oter_4016 | -
C-acyltransferase(decarboxylating, oxoacyl- and enoyl-reducing) | Myristoyl-ACP + NAD ⇌ NADH + 2 H+ + (2E)-Tetradecenoyl-[acp] | cytosol | 1.3.1.9, 2.3.1.86 | sub:SUB1498 | -
Fatty-Acid Synthase | R-3-hydroxypalmitoyl-acyl-carrierprotein- + 2 H+ ⇌ (2E)-Hexadecenoyl-[acp] + H2O | cytosol | 2.3.1.85, 2.3.1.86, 4.2.1.61 | sub:SUB1493 or ote:Oter_4016 | -
2enoyl-acp reductase (c16:0) | hexadecanoyl-acp + NAD ⇌ NADH + H+ + (2E)-Hexadecenoyl-[acp] | cytosol | 1.3.1.9, 2.3.1.86 | sub:SUB1498 | -
Fatty-Acyl-Acp Hydrolase (N-C8:0) | Octanoyl-ACP + H2O ⇌ octanoate + H+ + ACP | cytosol | 3.1.2.-, 3.1.2.14 | sub:SUB1087 | -
Fatty-Acyl-Acp Hydrolase (N-C10:0) | Decanoyl-ACP + H2O ⇌ Decanoate + H+ + ACP | cytosol | 3.1.2.-, 3.1.2.14 | sub:SUB1087 | -
3.1.2.21-RXN | Dodecanoyl-ACP + H2O ⇌ ddca + H+ + ACP | cytosol | 3.1.2.14, 3.1.2.21 | sub:SUB1087 | -
FabD | Malonyl-CoA + H+ + ACP ⇌ Malonyl-acyl-carrierprotein- + CoA | cytosol | 2.3.1.39, 2.3.1.85, 2.3.1.86 | sub:SUB1497 | -
3-oxo-hexanoyl-[acyl-carrier protein] synthase | Butyryl-ACP + Malonyl-acyl-carrierprotein- ⇌ CO2 + 3-Oxohexanoyl-[acp] + ACP | cytosol | 2.3.1.179, 2.3.1.180, 2.3.1.41 | sub:SUB1495 | -
3-Hydroxyhexanoyl-[Acyl-Carrier Protein] Reductase | NADP + D-3-Hydroxyhexanoyl-[acp] ⇌ 3-Oxohexanoyl-[acp] + NADPH | cytosol | 1.1.1.100, 2.3.1.85, 2.3.1.86 | baph:IX46_01815 or sub:SUB1496 or sub:SUB0465 or stan:STA3757_47050 | -
3-oxoacyl-[acyl-carrier-protein] synthase | Myristoyl-ACP + Malonyl-acyl-carrierprotein- ⇌ CO2 + 3-oxohexadecanoyl-acp + ACP | cytosol | 2.3.1.179, 2.3.1.180, 2.3.1.41 | sub:SUB1495 | -
(3R)-3-Hydroxypalmitoyl-[acyl-carrier-protein]:NADP+ oxidoreductase | NADP + 2 H+ + R-3-hydroxypalmitoyl-acyl-carrierprotein- ⇌ 3-oxohexadecanoyl-acp + NADPH | cytosol | 1.1.1.100, 2.3.1.85, 2.3.1.86 | baph:IX46_01815 or sub:SUB1496 or sub:SUB0465 or stan:STA3757_47050 | -
3-oxo-decanoyl-[acyl-carrier protein] synthase | Octanoyl-ACP + Malonyl-acyl-carrierprotein- ⇌ CO2 + 3-oxodecanoyl-acp + ACP | cytosol | 2.3.1.179, 2.3.1.180, 2.3.1.41 | sub:SUB1495 | -
(3R)-3-Hydroxydecanoyl-[acyl-carrier-protein]:NADP+ oxidoreductase | NADP + (R)-3-Hydroxydecanoyl-[acyl-carrier protein] ⇌ 3-oxodecanoyl-acp + NADPH + H+ | cytosol | 1.1.1.100, 2.3.1.85, 2.3.1.86 | baph:IX46_01815 or sub:SUB1496 or sub:SUB0465 or stan:STA3757_47050 | -
Beta-Ketoacyl-Acp Synthetase | Dodecanoyl-ACP + Malonyl-acyl-carrierprotein- ⇌ CO2 + 3-oxotetradecanoyl-acp + ACP | cytosol | 2.3.1.179, 2.3.1.180, 2.3.1.41 | sub:SUB1495 | -
3-Oxo-Meristoyl-[Acyl-Carrier Protein] Reductase | NADP + HMA ⇌ 3-oxotetradecanoyl-acp + NADPH | cytosol | 1.1.1.100, 2.3.1.85, 2.3.1.86 | baph:IX46_01815 or sub:SUB1496 or sub:SUB0465 or stan:STA3757_47050 | -
3-oxo-octanoyl-[acyl-carrier protein] synthase | H+ + Hexanoyl-ACP + Malonyl-acyl-carrierprotein- ⇌ CO2 + 3-oxooctanoyl-acp + ACP | cytosol | 2.3.1.179, 2.3.1.180, 2.3.1.41 | sub:SUB1495 | -
(3R)-3-Hydroxyoctanoyl-[acyl-carrier-protein]:NADP+ oxidoreductase | NADP + (R)-3-Hydroxyoctanoyl-[acyl-carrier protein] ⇌ 3-oxooctanoyl-acp + NADPH + H+ | cytosol | 1.1.1.100, 2.3.1.85, 2.3.1.86 | baph:IX46_01815 or sub:SUB1496 or sub:SUB0465 or stan:STA3757_47050 | -
Acetoacetyl-[Acyl-Carrier Protein] Synthase | Acetyl-ACP + Malonyl-acyl-carrierprotein- ⇌ CO2 + Acetoacetyl-ACP + ACP | cytosol | 2.3.1.179, 2.3.1.180, 2.3.1.41 | sub:SUB1495 | -
(3R)-3-Hydroxybutanoyl-[acyl-carrier protein]:NADP+ oxidoreductase | NADP + (R)-3-Hydroxybutanoyl-[acyl-carrier protein] ⇌ Acetoacetyl-ACP + NADPH | cytosol | 1.1.1.100, 2.3.1.85, 2.3.1.86 | baph:IX46_01815 or sub:SUB1496 or sub:SUB0465 or stan:STA3757_47050 | -
3-oxo-dodecanoyl-[acyl-carrier protein] synthase | Decanoyl-ACP + Malonyl-acyl-carrierprotein- ⇌ CO2 + 3-oxododecanoyl-acp + ACP | cytosol | 2.3.1.179, 2.3.1.180, 2.3.1.41 | sub:SUB1495 | -
3-Oxo-Dodecanoyl-[Acyl-Carrier Protein] Reductase | NADP + D-3-Hydroxydodecanoyl-[acp] ⇌ 3-oxododecanoyl-acp + NADPH | cytosol | 1.1.1.100, 2.3.1.85, 2.3.1.86 | baph:IX46_01815 or sub:SUB1496 or sub:SUB0465 or stan:STA3757_47050 | -
3-Oxoacyl-[Acyl-Carrier-Protein] Synthase Homolog | H+ + hexadecanoyl-acp + Malonyl-acyl-carrierprotein- ⇌ CO2 + ACP + 3-Oxostearoyl-[acp] | cytosol | 2.3.1.-, 2.3.1.179, 2.3.1.41 | sub:SUB1495 | -
3-oxoacyl-[acyl-carrier-protein] reductase | 3-Oxostearoyl-[acp] + NADPH + H+ ⇌ NADP + 3-Hydroxystearoyl-[acp] | cytosol | 1.1.1.100 | baph:IX46_01815 or sub:SUB1496 or sub:SUB0465 or stan:STA3757_47050 | -
3-Hydroxyacyl-Thioester Dehydratase | 3-Hydroxystearoyl-[acp] ⇌ (2E)-Octadecenoyl-[acp] + H2O | cytosol | 4.2.1.- | sub:SUB1493 | -
Trans-Octadec-2-Enoyl-[Acyl-Carrier-Protein] Reductase | Stearoyl-[acyl-carrier protein] + NAD ⇌ NADH + H+ + (2E)-Octadecenoyl-[acp] | cytosol | 1.3.1.-, 1.3.1.9 | sub:SUB1498 | -
Acyl-Coenzyme A Ligase | Palmitate + ATP + CoA → Palmitoyl-CoA + PPi + AMP + H+ | cytosol | 6.2.1.3 | bgm:CAL15_20670 or sik:K710_0700 or sub:SUB1802 | -
ACCOACr | ATP + Acetyl-CoA + H2CO3 → ADP + Phosphate + H+ + Malonyl-CoA | cytosol | 6.4.1.2 | sub:SUB1491 or sub:SUB1490 or sub:SUB1492 or sub:SUB1494 | -

Genes: sub:SUB1493, ote:Oter_4016, sub:SUB1087, baph:IX46_01815, sub:SUB1496, sub:SUB0465, stan:STA3757_47050, bgm:CAL15_20670, sik:K710_0700, sub:SUB1802, sub:SUB1497, sub:SUB1502, sub:SUB1498, sub:SUB1491, sub:SUB1490, sub:SUB1492, sub:SUB1494, sub:SUB1495